Methylglyoxal Metabolism in Escherichia coli str. K-12 substr. MG1655
Subsystem of fumarateanerobicNO3 (SBRG/MetPath), a genome-scale metabolic model of Escherichia coli str. K-12 substr. MG1655. It holds 9 reactions and 8 genes.

reaction | equation | compartment | EC | gene rule | PMID
Aminoacetone:oxygen oxidoreductase(deaminating)(flavin-containing) | Aminoacetone + H2O + O2 -> Hydrogen peroxide + Methylglyoxal + Ammonium | cytosol | 1.4.3.21, 1.4.3.4, 1.4.3.6 | - | -
Aldose reductase (methylglyoxal) | H+ + Methylglyoxal + NADPH -> Acetol + NADP+ | cytosol | 1.1.1, 1.1.1.- | dkgA or dkgB or yeaE or gpr | -
Glyoxalase III | H2O + Methylglyoxal -> H+ + D-Lactate | cytosol | 4.2.1.130 | - | -
D-Lactaldehyde:NAD+ 1-oxidoreductase | H+ + Methylglyoxal + NADH -> D-Lactaldehyde + NAD+ | cytosol | 1.1.1.78, 1.1.1.79 | gldA | -
Lacaldehyde reductase (R-propane-1,2-diol forming) | H+ + D-Lactaldehyde + NADH <-> (R)-Propane-1,2-diol + NAD+ | cytosol | 1.1.1.77 | - | -
L-Lactaldehyde:NADP+ 1-oxidoreductase | H+ + Methylglyoxal + NADPH -> L-Lactaldehyde + NADP+ | cytosol | 1.1.1.283, 1.2.1.49 | - | -
Lactoylglutathione lyase | Reduced glutathione + Methylglyoxal -> (R)-S-Lactoylglutathione | cytosol | 4.4.1.5 | gloA | -
Hydroxyacylglutathione hydrolase | H2O + (R)-S-Lactoylglutathione -> Reduced glutathione + H+ + D-Lactate | cytosol | 3.1.2.6 | gloB | -
Methylglyoxal synthase | Dihydroxyacetone phosphate -> Methylglyoxal + Phosphate | cytosol | 4.2.3.3 | mgsA | -